Transport in an organism or community that the file does not name
Subsystem of Bacillota (hariszaf/metabolic_toy_model), a genome-scale metabolic model of an organism or community that the file does not name. It holds 103 reactions and 163 genes.
The model file names no subsystems; reactions are grouped by the subsystem or pathway that their identifiers have in BiGG, VMH, KEGG or MetaCyc, so a group may be only a fragment of its pathway.

reaction | equation | compartment | EC | gene rule | PMID
rxn05561_c0: Transport of dicarboxylates, extracellular | H+ [extracellular] + Fumarate [extracellular] <=> H+ [cytosol] + Fumarate [cytosol] | several | 2.A.56.-.- | ENSB:pbvTzlS3O4k_5QX or ENSB:UOFrKnHcrcuXI3Y | -
rxn05625_c0: nitrite transport in via proton symport, reversible | H+ [extracellular] + Nitrite [extracellular] <=> H+ [cytosol] + Nitrite [cytosol] | several | - | ENSB:MATqa1xPtSVihMz or ENSB:2I2QGGFEORaMF0B | -
rxn09003_c0: Nitrate reductase (Menaquinol-8) (periplasm) | 2 H+ [cytosol] + Nitrate [cytosol] + Menaquinol 8 [cytosol] <=> H2O [cytosol] + 2 H+ [extracellular] + Nitrite [cytosol] + Menaquinone 8 [cytosol] | several | - | (ENSB:o5xZCD5dZV6g35J and ENSB:BepuiVDrGo5lmYB and ENSB:jPkKIaAG1tWXzdM and ENSB:nR9Cw2u47u9FOzV) or ENSB:cftwyevLkSRfesP or ENSB:PkkfSeDRt49oQf7 | -
rxn14427_c0: Nitrate reductase cytochrome-c type (2 protons translocated) | 3 H+ [extracellular] + Nitrate [cytosol] + Cytochrome-C-red [cytosol] <=> H2O [cytosol] + Nitrite [cytosol] + Cytochrome-C-ox [cytosol] | several | - | ENSB:BepuiVDrGo5lmYB or ENSB:o5xZCD5dZV6g35J or ENSB:jPkKIaAG1tWXzdM or ENSB:cftwyevLkSRfesP or ENSB:PkkfSeDRt49oQf7 or ENSB:uANFElOrqczIyKE or ENSB:nR9Cw2u47u9FOzV | -
rxn05667_c0: Urea transport via facilitate diffusion | Urea [extracellular] <=> Urea [cytosol] | several | - | ENSB:sAmmffZfS8a-hsI | -
rxn08734_c0: hydrogenase (ubiquinone-8: 2 protons) (periplasm) | 2 H+ [cytosol] + H2 [cytosol] + Ubiquinone-8 [cytosol] => 2 H+ [extracellular] + Ubiquinol-8 [cytosol] | several | 1.18.99.1 | ENSB:cBCXhY4p5_27SL3 | -
rxn05654_c0: Transport of succinate, extracellular | Succinate [extracellular] + H+ [extracellular] <=> Succinate [cytosol] + H+ [cytosol] | several | 2.A.56.-.- | ENSB:pbvTzlS3O4k_5QX or ENSB:UOFrKnHcrcuXI3Y | -
rxn05614_c0: L-methionine R-oxide transport via ABC system | H2O [cytosol] + ATP [cytosol] + L-methionine R-oxide [extracellular] => ADP [cytosol] + Phosphate [cytosol] + H+ [cytosol] + L-methionine R-oxide [cytosol] | several | - | (ENSB:-rqf5-bGitTHWoV or ENSB:uwHpsIaG0dSjJoX) and (ENSB:RaOHjoLkyVyxeBT or ENSB:n3s83NsHL2UR_dO) | -
rxn10344_c0: Lead (Pb+2) ABC transporter | H2O [cytosol] + ATP [cytosol] + Pb [cytosol] => ADP [cytosol] + Phosphate [cytosol] + H+ [cytosol] + Pb [extracellular] | several | - | ENSB:8ck7AtiXe4qZJB3 | -
rxn11268_c0: phosphate ABC transporter permease protein | PPi [cytosol] + H+ [cytosol] => PPi [extracellular] + H+ [extracellular] | several | - | ENSB:2FHyVpIlo8LTEhA | -
rxn05647_c0: salicin transport via PEP:Pyr PTS | Phosphoenolpyruvate [cytosol] + Salicin [extracellular] <=> Pyruvate [cytosol] + Salicin-6P [cytosol] | several | - | ENSB:HWF9kwIj3u0pxXD | -
rxn05569_c0: D-glucosamine transport via PEP:Pyr PTS | Phosphoenolpyruvate [cytosol] + GLUM [extracellular] <=> Pyruvate [cytosol] + D-Glucosamine phosphate [cytosol] | several | - | ENSB:HWF9kwIj3u0pxXD | -
rxn05560_c0: D-fructose transport via PEP:Pyr PTS | Phosphoenolpyruvate [cytosol] + D-Fructose [extracellular] <=> Pyruvate [cytosol] + D-fructose-1-phosphate [cytosol] | several | - | ENSB:mAmeuoJAnCLyQ4j or ENSB:mAmeuoJAnCLyQ4j or ENSB:HWF9kwIj3u0pxXD or ENSB:mAmeuoJAnCLyQ4j | -
rxn05617_c0: mannitol transport via PEP:Pyr PTS | Phosphoenolpyruvate [cytosol] + D-Mannitol [extracellular] <=> Pyruvate [cytosol] + D-mannitol-1-phosphate [cytosol] | several | - | ENSB:zHxxlhcgbq8P2SD or ENSB:HWF9kwIj3u0pxXD or ENSB:zHxxlhcgbq8P2SD or ENSB:CZqs4mPgGjlnaIs | -
rxn05607_c0: maltose transport via PEP:Pyr PTS | Phosphoenolpyruvate [cytosol] + Maltose [extracellular] <=> Pyruvate [cytosol] + maltose-6-phosphate [cytosol] | several | - | ENSB:HWF9kwIj3u0pxXD | -
rxn05655_c0: sucrose transport via PEP:Pyr PTS | Phosphoenolpyruvate [cytosol] + Sucrose [extracellular] <=> Pyruvate [cytosol] + 6-Phosphosucrose [cytosol] | several | - | ENSB:qycGJc5jdWEHe0j or ENSB:HWF9kwIj3u0pxXD or ENSB:qycGJc5jdWEHe0j | -
rxn05567_c0: Galactitol transport via PEP:Pyr PTS | Phosphoenolpyruvate [cytosol] + Dulcose [extracellular] <=> Pyruvate [cytosol] + Galactitol 1-phosphate [cytosol] | several | - | ENSB:HWF9kwIj3u0pxXD | -
rxn05485_c0: N-Acetyl-D-glucosamine transport via PEP:Pyr PTS | Phosphoenolpyruvate [cytosol] + N-Acetyl-D-glucosamine [extracellular] <=> Pyruvate [cytosol] + N-Acetyl-D-glucosamine 6-phosphate [cytosol] | several | - | ENSB:HWF9kwIj3u0pxXD | -
rxn05501_c0: arbutin transport via PEP:Pyr PTS | Phosphoenolpyruvate [cytosol] + Ursin [extracellular] <=> Pyruvate [cytosol] + Arbutin-6P [cytosol] | several | - | ENSB:HWF9kwIj3u0pxXD | -
rxn09242_c0: D-sorbitol transport via PEP:Pyr PTS (periplasm) | Phosphoenolpyruvate [cytosol] + Sorbitol [extracellular] <=> Pyruvate [cytosol] + Sorbitol 6-phosphate [cytosol] | several | - | ENSB:HWF9kwIj3u0pxXD | -
rxn05610_c0: D-mannose transport via PEP:Pyr PTS | Phosphoenolpyruvate [cytosol] + D-Mannose [extracellular] <=> Pyruvate [cytosol] + D-mannose-6-phosphate [cytosol] | several | - | ENSB:HWF9kwIj3u0pxXD | -
rxn05226_c0: D-glucose transport via PEP:Pyr PTS | D-Glucose [extracellular] + Phosphoenolpyruvate [cytosol] <=> Pyruvate [cytosol] + D-glucose-6-phosphate [cytosol] | several | - | ENSB:HD_AY7xaPq0T6xt or ENSB:HWF9kwIj3u0pxXD or ENSB:20A3MeA0pUeC3T5 | -
rxn02005_c0: trehalose transport via PEP:Pyr PTS | Phosphoenolpyruvate [cytosol] + TRHL [extracellular] <=> Pyruvate [cytosol] + Trehalose 6-phosphate [cytosol] | several | - | ENSB:LrABVMxcVaplZQ7 or ENSB:LrABVMxcVaplZQ7 or ENSB:HWF9kwIj3u0pxXD | -
rxn05221_c0: Na+/Proline-L symporter | L-Proline [extracellular] + Na+ [extracellular] <=> L-Proline [cytosol] + Na+ [cytosol] | several | - | ENSB:4KO4MrT_AexfsDL or ENSB:xB2VYMa5cabbRCz | -
rxn05516_c0: Cadmium-translocating P-type ATPase | H2O [cytosol] + ATP [cytosol] + Cd2+ [cytosol] => ADP [cytosol] + Phosphate [cytosol] + H+ [cytosol] + Cd2+ [extracellular] | several | 3.6.3.3, 3.6.3.46, 3.A.3.-.- | ENSB:8ck7AtiXe4qZJB3 | -
rxn05517_c0: cadminum transport out via antiport | H+ [extracellular] + K+ [extracellular] + Cd2+ [cytosol] <=> H+ [cytosol] + K+ [cytosol] + Cd2+ [extracellular] | several | - | ENSB:vitBSHIzu3-k26D or ENSB:AUj2Bp6dKuBNhRg or ENSB:kWr5aE8lRWj6JTy | -
rxn08192_c0: Cob(1)alamin transport via ABC system (periplasm) | H2O [cytosol] + ATP [cytosol] + Cbl [extracellular] => ADP [cytosol] + Phosphate [cytosol] + H+ [cytosol] + Cbl [cytosol] | several | 3.6.3.33 | ENSB:pF5HR4Gy6nus77E or ENSB:IrBXCrnS9NPYq_B or ENSB:-qpsMgADt2NOpLz | -
rxn05158_c0: ATP phosphohydrolase (glycerol-3-phosphate-importing) | H2O [cytosol] + ATP [cytosol] + Glycerol-3-phosphate [extracellular] => ADP [cytosol] + Phosphate [cytosol] + H+ [cytosol] + Glycerol-3-phosphate [cytosol] | several | 3.6.3.20, 7.6.2.j | ENSB:QPD7Rw1MFt2pv2d or ENSB:c7e9CyIyEIbZynX or ENSB:TIH5k31arVWBbQE | -
rxn05157_c0: Urea-ABC transport | H2O [cytosol] + ATP [cytosol] + Urea [extracellular] => ADP [cytosol] + Phosphate [cytosol] + H+ [cytosol] + Urea [cytosol] | several | - | ENSB:zugwAkkWhg3Rbd9 or ENSB:9ZvbI4vNJRkrH-W or ENSB:RrZ9VVy-BPYOlXV or ENSB:yEiQEsrqXhCheZk or ENSB:40Meoje7laf_C09 | -
rxn05514_c0: calcium transport in/out via proton antiporter | Ca2+ [cytosol] + H+ [extracellular] <=> Ca2+ [extracellular] + H+ [cytosol] | several | 2.A.19.-.- | ENSB:gNFX2Smax0GICIf | -
rxn05161_c0: nonpolar-amino-acid-transporting ATPase | H2O [cytosol] + ATP [cytosol] + L-Leucine [extracellular] => ADP [cytosol] + Phosphate [cytosol] + H+ [cytosol] + L-Leucine [cytosol] | several | 3.6.3.22 | ENSB:buKKaQnwKP7E5Ph or ENSB:8Ge2s9ZMgKOVab3 or ENSB:lXIGWjWuf4E5W0h or ENSB:1wqod6X5PKJXVoe or ENSB:FIG4R5jX2MAdJrm or ENSB:u3LJQdnFyZ2biLR or ENSB:Ey_AHfYNgQuEKnV or ENSB:AHI-sexYKU-noCt or ENSB:sGF4L-5joMRtna- or ENSB:NkCPxUPiXfN40lB or ENSB:qbv3on_XAa0WQX4 | -
rxn05526_c0: chromate transport out via proton antiport | H+ [extracellular] + chromate [cytosol] <=> H+ [cytosol] + chromate [extracellular] | several | 2.A.51.-.- | ENSB:EEdWrVR8MIFlkCn or ENSB:2yxZMUztyEUy9ot | -
rxn05539_c0: oligopeptide-transporting ATPase | H2O [cytosol] + ATP [cytosol] + Cys-Gly [extracellular] => ADP [cytosol] + Phosphate [cytosol] + H+ [cytosol] + Cys-Gly [cytosol] | several | 3.6.3.23, 3.A.1.5.- | ENSB:VRf8vy4kYDobZ0p or ENSB:XqbJOl2t_VL5clp or ENSB:7avF-OgUjBHuxON or ENSB:JLKncxAdWYiwuxH | -
rxn05466_c0: Ammonia transport via diffusion | NH3 [extracellular] <=> NH3 [cytosol] | several | - | ENSB:HdtmcIAqPg_17uj or ENSB:ODEtOZUzbB_MGjg | -
rxn08153_c0: arginine/ornithine antiporter (periplasm) | L-Arginine [extracellular] + Ornithine [cytosol] <=> L-Arginine [cytosol] + Ornithine [extracellular] | several | - | ENSB:Ctj8IGWd72w9aax | -
rxn05303_c0: ARGt2 | L-Arginine [extracellular] + H+ [extracellular] <=> L-Arginine [cytosol] + H+ [cytosol] | several | - | ENSB:8LT1k8E2eBcYc0V or ENSB:rlN__wYaET1OpYo | -
rxn05585_c0: hexanesulfonate transport via ABC system | H2O [cytosol] + ATP [cytosol] + hexanesulfonate [extracellular] => ADP [cytosol] + Phosphate [cytosol] + H+ [cytosol] + hexanesulfonate [cytosol] | several | - | ENSB:pSoRCA1fGmgvjI7 or ENSB:TpVNtuCA5is7non or ENSB:SPba_Pknn55aYkP or ENSB:YxMsjgPkOwXq3wl or ENSB:zMJfn6zdlwa8Jsa | -
rxn05145_c0: phosphate-transporting ATPase | H2O [cytosol] + ATP [cytosol] + Phosphate [extracellular] => ADP [cytosol] + 2 Phosphate [cytosol] + H+ [cytosol] | several | 3.6.3.27, 3.A.1.7.-, 7.3.2.1 | ENSB:2OSqSdIpMlhkD8h or ENSB:ZWRq_dPAxUXMPLj or ENSB:MA3Qa4eGJnzzsOH or ENSB:ae5HEOJ9UMYxkS3 or ENSB:y4WYR0vKrHwBtFm or ENSB:ZWx91NZyp0eURmn or ENSB:9DcPU2ntYEuFqNP or ENSB:7b2FUpPpP4tjGWb or ENSB:swFtBkFXApYyLpP or ENSB:AQQ1Hg2KEUQeZQ1 | -
rxn05564_c0: Proline-specific permease | H+ [extracellular] + GABA [extracellular] <=> H+ [cytosol] + GABA [cytosol] | several | - | ENSB:0e_HcQsgm-ef4sz | -
rxn05219_c0: nonpolar-amino-acid-transporting ATPase | H2O [cytosol] + ATP [cytosol] + L-Methionine [extracellular] => ADP [cytosol] + Phosphate [cytosol] + L-Methionine [cytosol] + H+ [cytosol] | several | 3.6.3.22 | ENSB:WDpcim31mGZq5gs or ENSB:QE-kO6lOw7B_wg7 or ((ENSB:-rqf5-bGitTHWoV or ENSB:uwHpsIaG0dSjJoX) and (ENSB:RaOHjoLkyVyxeBT or ENSB:n3s83NsHL2UR_dO)) | -
rxn10113_c0: cytochrome oxidase bo3 (ubiquinol-8: 2.5 protons) | 0.5 O2 [cytosol] + 2.5 H+ [cytosol] + Ubiquinol-8 [cytosol] => H2O [cytosol] + 2.5 H+ [extracellular] + Ubiquinone-8 [cytosol] | several | - | (ENSB:MgAITuEZnyaIiJT and ENSB:cBCXhY4p5_27SL3) or ENSB:c4ij5-ttxIHKxEX | -
rxn05552_c0: ethanesulfonate transport via ABC system | H2O [cytosol] + ATP [cytosol] + ethanesulfonate [extracellular] => ADP [cytosol] + Phosphate [cytosol] + H+ [cytosol] + ethanesulfonate [cytosol] | several | - | ENSB:pSoRCA1fGmgvjI7 or ENSB:TpVNtuCA5is7non or ENSB:SPba_Pknn55aYkP or ENSB:YxMsjgPkOwXq3wl or ENSB:zMJfn6zdlwa8Jsa | -
rxn05175_c0: spermidine transport via ABC system | H2O [cytosol] + ATP [cytosol] + Spermidine [extracellular] => ADP [cytosol] + Phosphate [cytosol] + H+ [cytosol] + Spermidine [cytosol] | several | 3.6.3.31 | ENSB:aak5AFeGWxs0W1g or ENSB:nDM0jk7lshWN30U or ENSB:jJF92miWCcozt1g or ENSB:cdOBNDMuL1xMTxk or ENSB:i1VPug4qcVsLd4r | -
rxn05188_c0: ferrichrome transport via ABC system | H2O [cytosol] + ATP [cytosol] + Ferrichrome [extracellular] => ADP [cytosol] + Phosphate [cytosol] + H+ [cytosol] + Ferrichrome [cytosol] | several | - | ENSB:SZxxjx1n8X2FpRV | -
rxn05183_c0: D-methionine transport via ABC system | H2O [cytosol] + ATP [cytosol] + D-Methionine [extracellular] => ADP [cytosol] + Phosphate [cytosol] + H+ [cytosol] + D-Methionine [cytosol] | several | 7.4.2.j | (ENSB:-rqf5-bGitTHWoV or ENSB:uwHpsIaG0dSjJoX) and (ENSB:RaOHjoLkyVyxeBT or ENSB:n3s83NsHL2UR_dO) | -
rxn05217_c0: Aspartate-H+ symport | L-Aspartate [extracellular] + H+ [extracellular] <=> L-Aspartate [cytosol] + H+ [cytosol] | several | - | ENSB:sdYY1VNai9cCAiB | -
rxn12848_c0: Gly-Cys ABC transporters | H2O [cytosol] + ATP [cytosol] + Gly-Cys [extracellular] => ADP [cytosol] + Phosphate [cytosol] + H+ [cytosol] + Gly-Cys [cytosol] | several | 3.A.1.5.- | ENSB:mQCDdcbZUAaJYTe or ENSB:7oEgI4LwdZeBF87 or ENSB:mnZmKbixOfnXTDa or ENSB:4EtfeYyaApq-Zol or ENSB:fEwH6rToXy_6Ge- or ENSB:toEwaSHC3-1v8zL or ENSB:vNVve2X0ODvJK6L or ENSB:uudMKNskit-vSSj | -
rxn05163_c0: putrescine transport via ABC system | H2O [cytosol] + ATP [cytosol] + Putrescine [extracellular] => ADP [cytosol] + Phosphate [cytosol] + H+ [cytosol] + Putrescine [cytosol] | several | 3.6.3.31 | ENSB:aak5AFeGWxs0W1g or ENSB:nDM0jk7lshWN30U or ENSB:jJF92miWCcozt1g or ENSB:cdOBNDMuL1xMTxk or ENSB:i1VPug4qcVsLd4r | -
rxn10122_c0: NADH dehydrogenase (ubiquinone-8 & 3.5 protons) | NADH [cytosol] + 4.5 H+ [cytosol] + Ubiquinone-8 [cytosol] <=> NAD [cytosol] + 3.5 H+ [extracellular] + Ubiquinol-8 [cytosol] | several | 1.6.5.3 | ENSB:r5yeCPnFX-SEfid and ENSB:jpxyzvBx2BDYMW- and ENSB:NXBT0WrnPCKS7kL and ENSB:mTV4BojzZX1YXct and ENSB:xhy7kenHyj4ooFt and ENSB:EGAoAff_mBFIDHu and ENSB:BZT_NjFLSvyjJ7g and ENSB:0EdMLqKuKj_e9bC and ENSB:befrwfIJKOmFfyI and ENSB:BHV8XyIH8_9gstL and ENSB:59XA4IW3RUbK8WF | -
rxn05682_c0: allantoin transport in via proton symport | H+ [extracellular] + Allantoin [extracellular] <=> H+ [cytosol] + Allantoin [cytosol] | several | - | ENSB:J_slxfzJX_R8RSw | -
rxn05645_c0: riboflavin transport in via proton symport | H+ [extracellular] + Riboflavin [extracellular] <=> H+ [cytosol] + Riboflavin [cytosol] | several | - | ENSB:e3_dXzuzbBYad93 | -
rxn09182_c0: 3-phenylpropionate transport via proton symport, reversible (periplasm) | H+ [extracellular] + Phenylpropanoate [extracellular] <=> H+ [cytosol] + Phenylpropanoate [cytosol] | several | - | ENSB:JMnV3zuS3G3KNno | -
rxn05608_c0: ATP phosphohydrolase (disaccharide-importing) | H2O [cytosol] + ATP [cytosol] + Amylotriose [extracellular] => ADP [cytosol] + Phosphate [cytosol] + H+ [cytosol] + Amylotriose [cytosol] | several | 3.6.3.18 | ENSB:DuQ7hCI_itIi4Kw | -
rxn05527_c0: cytosine transport in via proton symport | H+ [extracellular] + Cytosine [extracellular] <=> H+ [cytosol] + Cytosine [cytosol] | several | - | ENSB:J_slxfzJX_R8RSw | -
rxn09657_c0: Thiamine transporter | H+ [extracellular] + Thiamin [extracellular] <=> H+ [cytosol] + Thiamin [cytosol] | several | - | ENSB:J_slxfzJX_R8RSw | -
rxn08475_c0: iron (II) transport via diffusion (extracellular to periplasm) | Fe2+ [cytosol] <=> Fe2+ [extracellular] | several | - | ENSB:ADnw79PgWOxPp1l or ENSB:bi1-nKLHcRQkoRn or ENSB:3_VHoIpIctkn4XM or ENSB:Bn7L2u1yPrG1fnf | -
rxn05170_c0: Maltose-ABC transport | H2O [cytosol] + ATP [cytosol] + Maltose [extracellular] => ADP [cytosol] + Phosphate [cytosol] + H+ [cytosol] + Maltose [cytosol] | several | 3.6.3.18, 3.6.3.19, 3.A.1.1.- | ENSB:xAyVC0KqHJmWZpL or ENSB:wtyShwqRMipTFeB or ENSB:nCARf5juDoH--1N or ENSB:9KXf-u9n7gmNWue or ENSB:DuQ7hCI_itIi4Kw or ENSB:uzvf4U_JiDfzPs8 or ENSB:_jom11FF5202Gvk or ENSB:en_W6zohE026TuZ or ENSB:QFdUHgPcgrucBh3 or ENSB:MPEIhLOIayuMBm7 | -
rxn05602_c0: L-lactate reversible transport via proton symport | H+ [extracellular] + L-Lactate [extracellular] <=> H+ [cytosol] + L-Lactate [cytosol] | several | - | ENSB:Wyndjb5BT9OmKGX | -
rxn05594_c0: Isethionate transport via ABC system | H2O [cytosol] + ATP [cytosol] + Isethionate [extracellular] => ADP [cytosol] + Phosphate [cytosol] + H+ [cytosol] + Isethionate [cytosol] | several | - | ENSB:pSoRCA1fGmgvjI7 or ENSB:TpVNtuCA5is7non or ENSB:SPba_Pknn55aYkP or ENSB:YxMsjgPkOwXq3wl or ENSB:zMJfn6zdlwa8Jsa | -
rxn05512_c0: butanesulfonate transport via ABC system | H2O [cytosol] + ATP [cytosol] + butanesulfonate [extracellular] => ADP [cytosol] + Phosphate [cytosol] + H+ [cytosol] + butanesulfonate [cytosol] | several | - | ENSB:pSoRCA1fGmgvjI7 or ENSB:TpVNtuCA5is7non or ENSB:SPba_Pknn55aYkP or ENSB:YxMsjgPkOwXq3wl or ENSB:zMJfn6zdlwa8Jsa | -
rxn05312_c0: Inorganic phosphate transporter | Phosphate [cytosol] + H+ [cytosol] => Phosphate [extracellular] + H+ [extracellular] | several | 2.A.20.-.- | ENSB:2FHyVpIlo8LTEhA | -
rxn05663_c0: L-tryptophan transport in via proton symport | L-Tryptophan [extracellular] + H+ [extracellular] <=> L-Tryptophan [cytosol] + H+ [cytosol] | several | 2.A.3.1.- | ENSB:QtSvimFMtnr90gj | -
rxn05209_c0: Proton sodium antiport | H+ [cytosol] + Na+ [extracellular] <=> H+ [extracellular] + Na+ [cytosol] | several | - | ENSB:sKRZ511iWJ9zMMt or ENSB:PSI-sG4TZxD1HtA or ENSB:sKRZ511iWJ9zMMt | -
rxn05618_c0: manganese transport in via proton symport | Mn2+ [extracellular] + H+ [extracellular] => Mn2+ [cytosol] + H+ [cytosol] | several | 2.A.55.-.- | ENSB:m-WSanZf5B3IF52 or ENSB:Cqnvit4__APbjWP | -
rxn08241_c0: cobalt (Co+2) transport via diffusion (extracellular to periplasm) | Co2+ [cytosol] <=> Co2+ [extracellular] | several | - | ENSB:6jX1HjBRMf2RB5L or ENSB:pQKk1aH3mOr8Pkj or ENSB:881pEw9TAcWhxCP | -
rxn05613_c0: L-methionine S-oxide transport via ABC system | H2O [cytosol] + ATP [cytosol] + L-Methionine S-oxide [extracellular] => ADP [cytosol] + Phosphate [cytosol] + H+ [cytosol] + L-Methionine S-oxide [cytosol] | several | - | (ENSB:-rqf5-bGitTHWoV or ENSB:uwHpsIaG0dSjJoX) and (ENSB:RaOHjoLkyVyxeBT or ENSB:n3s83NsHL2UR_dO) | -
rxn08715_c0: Mercury (Hg+2) ABC transporter (periplasm) | H2O [cytosol] + ATP [cytosol] + Hg2+ [cytosol] => ADP [cytosol] + Phosphate [cytosol] + H+ [cytosol] + Hg2+ [extracellular] | several | - | ENSB:8ck7AtiXe4qZJB3 | -
rxn05603_c0: D-malate transport in via proton symport | H+ [extracellular] + D-Malate [extracellular] <=> H+ [cytosol] + D-Malate [cytosol] | several | - | ENSB:UOFrKnHcrcuXI3Y | -
rxn05627_c0: nitrate transport in via proton symport | H+ [extracellular] + Nitrate [extracellular] <=> H+ [cytosol] + Nitrate [cytosol] | several | - | ENSB:MATqa1xPtSVihMz or ENSB:2I2QGGFEORaMF0B | -
rxn09001_c0: Nitrate reductase (Ubiquinol-8) (periplasm) | 2 H+ [cytosol] + Nitrate [cytosol] + Ubiquinol-8 [cytosol] => H2O [cytosol] + 2 H+ [extracellular] + Nitrite [cytosol] + Ubiquinone-8 [cytosol] | several | 1.7.99.4 | (ENSB:o5xZCD5dZV6g35J and ENSB:BepuiVDrGo5lmYB and ENSB:jPkKIaAG1tWXzdM and ENSB:nR9Cw2u47u9FOzV) or ENSB:cftwyevLkSRfesP or ENSB:PkkfSeDRt49oQf7 | -
rxn05313_c0: phosphate transport in/out via three Na+ symporter | Phosphate [extracellular] + 3 Na+ [extracellular] <=> Phosphate [cytosol] + 3 Na+ [cytosol] | several | 2.A.58.-.- | ENSB:vCbkqIuXeBRlX3H | -
rxn08287_c0: cytochrome oxidase bd (menaquinol-8: 2 protons) (periplasm) | 0.5 O2 [cytosol] + 2 H+ [cytosol] + Menaquinol 8 [cytosol] => H2O [cytosol] + 2 H+ [extracellular] + Menaquinone 8 [cytosol] | several | - | ENSB:cBCXhY4p5_27SL3 or ENSB:c4ij5-ttxIHKxEX or ENSB:MgAITuEZnyaIiJT | -
rxn05297_c0: GLUt2 | L-Glutamate [extracellular] + H+ [extracellular] <=> L-Glutamate [cytosol] + H+ [cytosol] | several | - | ENSB:sdYY1VNai9cCAiB | -
rxn05160_c0: monosaccharide-transporting ATPase | H2O [cytosol] + ATP [cytosol] + D-Ribose [extracellular] => ADP [cytosol] + Phosphate [cytosol] + H+ [cytosol] + D-Ribose [cytosol] | several | 3.6.3.17 | ENSB:bwPne2TGyZ4C9Mc | -
rxn05201_c0: Hypoxanthine ion-coupled transport | H+ [extracellular] + HYXN [extracellular] <=> H+ [cytosol] + HYXN [cytosol] | several | - | ENSB:rkfXbVc3jDBL-Wu or ENSB:kpuYj87b7LNqybZ | -
rxn05656_c0: sulfoacetate transport via ABC system | H2O [cytosol] + ATP [cytosol] + Sulfoacetate [extracellular] => ADP [cytosol] + Phosphate [cytosol] + H+ [cytosol] + Sulfoacetate [cytosol] | several | - | ENSB:pSoRCA1fGmgvjI7 or ENSB:TpVNtuCA5is7non or ENSB:SPba_Pknn55aYkP or ENSB:YxMsjgPkOwXq3wl or ENSB:zMJfn6zdlwa8Jsa | -
rxn08869_c0: maltohexaose transport via ABC system (periplasm) | H2O [cytosol] + ATP [cytosol] + Maltohexaose [extracellular] => ADP [cytosol] + Phosphate [cytosol] + H+ [cytosol] + Maltohexaose [cytosol] | several | - | ENSB:DuQ7hCI_itIi4Kw | -
rxn05179_c0: nonpolar-amino-acid-transporting ATPase | H2O [cytosol] + ATP [cytosol] + L-Isoleucine [extracellular] => ADP [cytosol] + Phosphate [cytosol] + H+ [cytosol] + L-Isoleucine [cytosol] | several | 3.6.3.22 | ENSB:u3LJQdnFyZ2biLR or ENSB:Ey_AHfYNgQuEKnV or ENSB:1wqod6X5PKJXVoe or ENSB:FIG4R5jX2MAdJrm or ENSB:AHI-sexYKU-noCt or ENSB:sGF4L-5joMRtna- or ENSB:qbv3on_XAa0WQX4 or ENSB:8Ge2s9ZMgKOVab3 or ENSB:lXIGWjWuf4E5W0h | -
rxn05223_c0: Biotin ABC transporter | H2O [cytosol] + ATP [cytosol] + BIOT [extracellular] => ADP [cytosol] + Phosphate [cytosol] + H+ [cytosol] + BIOT [cytosol] | several | - | ENSB:Q_sNHT5GGjhRae2 or ENSB:HyBrshAQw822RE2 | -
rxn05187_c0: Vitamin ABC transport | H2O [cytosol] + ATP [cytosol] + Vitamin B12 [extracellular] => ADP [cytosol] + Phosphate [cytosol] + H+ [cytosol] + Vitamin B12 [cytosol] | several | - | ENSB:pF5HR4Gy6nus77E or ENSB:IrBXCrnS9NPYq_B or ENSB:-qpsMgADt2NOpLz | -
rxn05621_c0: methanesulfonate transport via ABC system | H2O [cytosol] + ATP [cytosol] + methanesulfonate [extracellular] => ADP [cytosol] + Phosphate [cytosol] + H+ [cytosol] + methanesulfonate [cytosol] | several | - | ENSB:pSoRCA1fGmgvjI7 or ENSB:TpVNtuCA5is7non or ENSB:SPba_Pknn55aYkP or ENSB:YxMsjgPkOwXq3wl or ENSB:zMJfn6zdlwa8Jsa | -
rxn05197_c0: Uracil permease | H+ [extracellular] + Uracil [extracellular] <=> H+ [cytosol] + Uracil [cytosol] | several | 2.A.40.-.- | ENSB:BTrZTrc0dEn0CKe or ENSB:J_slxfzJX_R8RSw or ENSB:BTrZTrc0dEn0CKe | -
rxn05155_c0: ATP phosphohydrolase (polar-amino-acid-importing) | H2O [cytosol] + ATP [cytosol] + L-Glutamine [extracellular] => ADP [cytosol] + Phosphate [cytosol] + L-Glutamine [cytosol] + H+ [cytosol] | several | 3.6.3.21, 7.4.2.1 | ENSB:Vv3PQX80BpZQcbo or ENSB:KY8dZYApYoH7RSs or ENSB:g1DQvS9K4FeBy9c or ENSB:UFohMDcSg389TPp | -
rxn05168_c0: nonpolar-amino-acid-transporting ATPase | H2O [cytosol] + ATP [cytosol] + L-Valine [extracellular] => ADP [cytosol] + Phosphate [cytosol] + H+ [cytosol] + L-Valine [cytosol] | several | 3.6.3.22 | ENSB:u3LJQdnFyZ2biLR or ENSB:Ey_AHfYNgQuEKnV or ENSB:1wqod6X5PKJXVoe or ENSB:FIG4R5jX2MAdJrm or ENSB:AHI-sexYKU-noCt or ENSB:sGF4L-5joMRtna- or ENSB:qbv3on_XAa0WQX4 or ENSB:8Ge2s9ZMgKOVab3 or ENSB:lXIGWjWuf4E5W0h | -
rxn05206_c0: Potassium uptake | K+ [extracellular] <=> K+ [cytosol] | several | 1.A.1.-.- | ENSB:P114BLP-P34MLRJ | -
rxn05177_c0: thiamine transport via ABC system | H2O [cytosol] + ATP [cytosol] + Thiamin [extracellular] => ADP [cytosol] + Phosphate [cytosol] + H+ [cytosol] + Thiamin [cytosol] | several | 7.6.2.p | ENSB:MCaN1jyO48Q0JzU or ENSB:RbU-KCiI9i_IO2r | -
rxn05305_c0: L-lysine transport out via proton antiport reversible | L-Lysine [cytosol] + H+ [extracellular] <=> L-Lysine [extracellular] + H+ [cytosol] | several | - | ENSB:MVEVV1Z9tnoTmRc | -
rxn08070_c0: Adenosylcobalamin transport via ABC system (periplasm) | H2O [cytosol] + ATP [cytosol] + Calomide [extracellular] => ADP [cytosol] + Phosphate [cytosol] + H+ [cytosol] + Calomide [cytosol] | several | 3.6.3.33 | ENSB:pF5HR4Gy6nus77E or ENSB:-qpsMgADt2NOpLz or ENSB:IrBXCrnS9NPYq_B | -
rxn08098_c0: D-alanyl-D-alanine (DalaDala) transport via ABC system (periplasm) | H2O [cytosol] + ATP [cytosol] + Ala-Ala [extracellular] => ADP [cytosol] + Phosphate [cytosol] + H+ [cytosol] + Ala-Ala [cytosol] | several | 3.6.3.23 | ENSB:VRf8vy4kYDobZ0p or ENSB:XqbJOl2t_VL5clp or ENSB:7avF-OgUjBHuxON or ENSB:JLKncxAdWYiwuxH | -
rxn27362_c0: TRANS-RXN-213.ce | Formate [cytosol] + Oxalate [extracellular] <=> Formate [extracellular] + Oxalate [cytosol] | several | - | ENSB:vgBorFzQJ_TU0KF | -
rxn05319_c0: H2Ot5 | H2O [cytosol] => H2O [extracellular] | several | - | - | -
rxn05195_c0: ATP phosphohydrolase (ferric-ion-transporting) | H2O [cytosol] + ATP [cytosol] + fe3 [extracellular] => ADP [cytosol] + Phosphate [cytosol] + H+ [cytosol] + fe3 [cytosol] | several | 3.6.3.30, 7.2.2.e | - | -
rxn05468_c0: O2 transport via diffusion | O2 [extracellular] <=> O2 [cytosol] | several | - | - | -
rxn10570_c0: Methanol diffusion | Methanol [extracellular] <=> Methanol [cytosol] | several | - | - | -
rxn05467_c0: CO2 transporter via diffusion | CO2 [extracellular] <=> CO2 [cytosol] | several | - | - | -
rxn10481_c0: Copper transport via ABC system | H2O [cytosol] + ATP [cytosol] + Cu2+ [extracellular] => ADP [cytosol] + Phosphate [cytosol] + Cu2+ [cytosol] + H+ [cytosol] | several | - | ENSB:8ck7AtiXe4qZJB3 | -
rxn05528_c0: Copper-transporting ATPase | H2O [cytosol] + ATP [cytosol] + Cu2+ [cytosol] => ADP [cytosol] + Phosphate [cytosol] + Cu2+ [extracellular] + H+ [cytosol] | several | 3.6.3.-, 3.6.3.4, 3.A.3.-.- | ENSB:8ck7AtiXe4qZJB3 | -
rxn05150_c0: zinc transport via ABC system | H2O [cytosol] + ATP [cytosol] + Zn2+ [extracellular] => ADP [cytosol] + Phosphate [cytosol] + Zn2+ [cytosol] + H+ [cytosol] | several | 3.A.1.15.-, 7.2.2.s | ENSB:DgoKXzZ0wbIj0Lm or ENSB:eCZjJ2TeWAlkb5m or ENSB:ysn2p-Lx6_GQBqS | -
rxn05315_c0: ZN2t4 | Zn2+ [cytosol] + H+ [extracellular] + K+ [extracellular] <=> Zn2+ [extracellular] + H+ [cytosol] + K+ [cytosol] | several | - | ENSB:vitBSHIzu3-k26D or ENSB:AUj2Bp6dKuBNhRg or ENSB:kWr5aE8lRWj6JTy | -
rxn05616_c0: magnesium transport in/out via permease (no H+) | Mg [cytosol] <=> Mg [extracellular] | several | 1.A.35.-.- | ENSB:6jX1HjBRMf2RB5L or ENSB:pQKk1aH3mOr8Pkj or ENSB:881pEw9TAcWhxCP | -
rxn08924_c0: Mg2+-importing ATPase | H2O [cytosol] + ATP [cytosol] + Mg [extracellular] => ADP [cytosol] + Phosphate [cytosol] + H+ [cytosol] + Mg [cytosol] | several | 3.6.3.2, 7.2.2.m | - | -
rxn10043_c0: cytochrome-c oxidase (H+/e- = 2) | 0.5 O2 [cytosol] + 6 H+ [cytosol] + 2 Cytochrome c2+ [cytosol] => H2O [cytosol] + 4 H+ [extracellular] + 2 Cytochrome c3+ [cytosol] | several | 1.9.3.1 | ENSB:8PK_TTuJZXypwbk and ENSB:NPU2UIYSResfV9h and ENSB:Z9Km_Hcln1Gyv9T | -
rxn10044_c0: cytochrome-c reductase (menaquinol 7: 3 protons) | H+ [cytosol] + 2 Cytochrome c3+ [cytosol] + mql7 [cytosol] <=> 3 H+ [extracellular] + 2 Cytochrome c2+ [cytosol] + Menaquinone 7 [cytosol] | several | 1.10.2.2 | ENSB:fNmxpn3nD5CfpDF and ENSB:vmu1zt3qptbq8Gw and ENSB:VPSCe5hGlYHV1ja | -

Genes: ENSB:pbvTzlS3O4k_5QX, ENSB:UOFrKnHcrcuXI3Y, ENSB:MATqa1xPtSVihMz, ENSB:2I2QGGFEORaMF0B, ENSB:sAmmffZfS8a-hsI, ENSB:cBCXhY4p5_27SL3, ENSB:-rqf5-bGitTHWoV, ENSB:uwHpsIaG0dSjJoX, ENSB:RaOHjoLkyVyxeBT, ENSB:n3s83NsHL2UR_dO, ENSB:8ck7AtiXe4qZJB3, ENSB:2FHyVpIlo8LTEhA, ENSB:HWF9kwIj3u0pxXD, ENSB:4KO4MrT_AexfsDL, ENSB:xB2VYMa5cabbRCz, ENSB:pF5HR4Gy6nus77E, ENSB:IrBXCrnS9NPYq_B, ENSB:-qpsMgADt2NOpLz, ENSB:mAmeuoJAnCLyQ4j, ENSB:QPD7Rw1MFt2pv2d, ENSB:c7e9CyIyEIbZynX, ENSB:TIH5k31arVWBbQE, ENSB:zugwAkkWhg3Rbd9, ENSB:9ZvbI4vNJRkrH-W, ENSB:RrZ9VVy-BPYOlXV, ENSB:yEiQEsrqXhCheZk, ENSB:40Meoje7laf_C09, ENSB:gNFX2Smax0GICIf, ENSB:buKKaQnwKP7E5Ph, ENSB:8Ge2s9ZMgKOVab3, ENSB:lXIGWjWuf4E5W0h, ENSB:1wqod6X5PKJXVoe, ENSB:FIG4R5jX2MAdJrm, ENSB:u3LJQdnFyZ2biLR, ENSB:Ey_AHfYNgQuEKnV, ENSB:AHI-sexYKU-noCt, ENSB:sGF4L-5joMRtna-, ENSB:NkCPxUPiXfN40lB, ENSB:qbv3on_XAa0WQX4, ENSB:zHxxlhcgbq8P2SD, ENSB:CZqs4mPgGjlnaIs, ENSB:EEdWrVR8MIFlkCn, ENSB:2yxZMUztyEUy9ot, ENSB:VRf8vy4kYDobZ0p, ENSB:XqbJOl2t_VL5clp, ENSB:7avF-OgUjBHuxON, ENSB:JLKncxAdWYiwuxH, ENSB:HdtmcIAqPg_17uj, ENSB:ODEtOZUzbB_MGjg, ENSB:Ctj8IGWd72w9aax, ENSB:pSoRCA1fGmgvjI7, ENSB:TpVNtuCA5is7non, ENSB:SPba_Pknn55aYkP, ENSB:YxMsjgPkOwXq3wl, ENSB:zMJfn6zdlwa8Jsa, ENSB:2OSqSdIpMlhkD8h, ENSB:ZWRq_dPAxUXMPLj, ENSB:MA3Qa4eGJnzzsOH, ENSB:ae5HEOJ9UMYxkS3, ENSB:y4WYR0vKrHwBtFm, ENSB:ZWx91NZyp0eURmn, ENSB:9DcPU2ntYEuFqNP, ENSB:7b2FUpPpP4tjGWb, ENSB:swFtBkFXApYyLpP, ENSB:AQQ1Hg2KEUQeZQ1, ENSB:0e_HcQsgm-ef4sz, ENSB:WDpcim31mGZq5gs, ENSB:QE-kO6lOw7B_wg7, ENSB:MgAITuEZnyaIiJT, ENSB:c4ij5-ttxIHKxEX, ENSB:DgoKXzZ0wbIj0Lm, ENSB:eCZjJ2TeWAlkb5m, ENSB:ysn2p-Lx6_GQBqS, ENSB:qycGJc5jdWEHe0j, ENSB:aak5AFeGWxs0W1g, ENSB:nDM0jk7lshWN30U, ENSB:jJF92miWCcozt1g, ENSB:cdOBNDMuL1xMTxk, ENSB:i1VPug4qcVsLd4r, ENSB:8LT1k8E2eBcYc0V, ENSB:rlN__wYaET1OpYo, ENSB:SZxxjx1n8X2FpRV, ENSB:sdYY1VNai9cCAiB, ENSB:mQCDdcbZUAaJYTe, ENSB:7oEgI4LwdZeBF87, ENSB:mnZmKbixOfnXTDa, ENSB:4EtfeYyaApq-Zol, ENSB:fEwH6rToXy_6Ge-, ENSB:toEwaSHC3-1v8zL, ENSB:vNVve2X0ODvJK6L, ENSB:uudMKNskit-vSSj, ENSB:r5yeCPnFX-SEfid, ENSB:jpxyzvBx2BDYMW-, ENSB:NXBT0WrnPCKS7kL, ENSB:mTV4BojzZX1YXct, ENSB:xhy7kenHyj4ooFt, ENSB:EGAoAff_mBFIDHu, ENSB:BZT_NjFLSvyjJ7g, ENSB:0EdMLqKuKj_e9bC, ENSB:befrwfIJKOmFfyI, ENSB:BHV8XyIH8_9gstL, ENSB:59XA4IW3RUbK8WF, ENSB:J_slxfzJX_R8RSw, ENSB:e3_dXzuzbBYad93, ENSB:JMnV3zuS3G3KNno, ENSB:DuQ7hCI_itIi4Kw, ENSB:ADnw79PgWOxPp1l, ENSB:bi1-nKLHcRQkoRn, ENSB:3_VHoIpIctkn4XM, ENSB:Bn7L2u1yPrG1fnf, ENSB:xAyVC0KqHJmWZpL, ENSB:wtyShwqRMipTFeB, ENSB:nCARf5juDoH--1N, ENSB:9KXf-u9n7gmNWue, ENSB:uzvf4U_JiDfzPs8, ENSB:_jom11FF5202Gvk, ENSB:en_W6zohE026TuZ, ENSB:QFdUHgPcgrucBh3, ENSB:MPEIhLOIayuMBm7, ENSB:Wyndjb5BT9OmKGX, ENSB:vitBSHIzu3-k26D, ENSB:AUj2Bp6dKuBNhRg, ENSB:kWr5aE8lRWj6JTy, ENSB:QtSvimFMtnr90gj, ENSB:sKRZ511iWJ9zMMt, ENSB:PSI-sG4TZxD1HtA, ENSB:o5xZCD5dZV6g35J, ENSB:BepuiVDrGo5lmYB, ENSB:jPkKIaAG1tWXzdM, ENSB:nR9Cw2u47u9FOzV, ENSB:cftwyevLkSRfesP, ENSB:PkkfSeDRt49oQf7, ENSB:m-WSanZf5B3IF52, ENSB:Cqnvit4__APbjWP, ENSB:6jX1HjBRMf2RB5L, ENSB:pQKk1aH3mOr8Pkj, ENSB:881pEw9TAcWhxCP, ENSB:HD_AY7xaPq0T6xt, ENSB:20A3MeA0pUeC3T5, ENSB:vCbkqIuXeBRlX3H, ENSB:LrABVMxcVaplZQ7, ENSB:bwPne2TGyZ4C9Mc, ENSB:rkfXbVc3jDBL-Wu, ENSB:kpuYj87b7LNqybZ, ENSB:8PK_TTuJZXypwbk, ENSB:NPU2UIYSResfV9h, ENSB:Z9Km_Hcln1Gyv9T, ENSB:Q_sNHT5GGjhRae2, ENSB:HyBrshAQw822RE2, ENSB:BTrZTrc0dEn0CKe, ENSB:Vv3PQX80BpZQcbo, ENSB:KY8dZYApYoH7RSs, ENSB:g1DQvS9K4FeBy9c, ENSB:UFohMDcSg389TPp, ENSB:fNmxpn3nD5CfpDF, ENSB:vmu1zt3qptbq8Gw, ENSB:VPSCe5hGlYHV1ja, ENSB:P114BLP-P34MLRJ, ENSB:MCaN1jyO48Q0JzU, ENSB:RbU-KCiI9i_IO2r, ENSB:MVEVV1Z9tnoTmRc, ENSB:uANFElOrqczIyKE, ENSB:vgBorFzQJ_TU0KF